Organism: Homo sapiens

Associated metabolites:
TG(14:0/18:2(9Z,12Z)/22:5(7Z,10Z,13Z,16Z,19Z)) (PMID 22342675); TG(14:0/18:2(9Z,12Z)/22:6(4Z,7Z,10Z,13Z,16Z,19Z)) (PMID 22342675); TG(14:0/18:2(9Z,12Z)/O-18:0) (PMID 22342675); TG(14:0/18:3(6Z,9Z,12Z)/14:0) (PMID 22342675); TG(14:0/18:3(6Z,9Z,12Z)/15:0) (PMID 22342675); TG(14:0/18:3(6Z,9Z,12Z)/16:0) (PMID 22342675); TG(14:0/18:3(6Z,9Z,12Z)/18:0) (PMID 22342675); TG(14:0/18:3(6Z,9Z,12Z)/20:0) (PMID 22342675); TG(14:0/18:3(6Z,9Z,12Z)/22:0) (PMID 22342675); TG(14:0/18:3(6Z,9Z,12Z)/24:0) (PMID 22342675); TG(14:0/18:3(6Z,9Z,12Z)/14:1(9Z)) (PMID 22342675); TG(14:0/18:3(6Z,9Z,12Z)/16:1(9Z)) (PMID 22342675); TG(14:0/18:3(6Z,9Z,12Z)/18:1(11Z)) (PMID 22342675); TG(14:0/18:3(6Z,9Z,12Z)/18:1(9Z)) (PMID 22342675); TG(14:0/18:3(6Z,9Z,12Z)/20:1(11Z)) (PMID 22342675); TG(14:0/18:3(6Z,9Z,12Z)/20:3(5Z,8Z,11Z)) (PMID 22342675); TG(14:0/18:3(6Z,9Z,12Z)/22:1(13Z)) (PMID 22342675); TG(14:0/18:3(6Z,9Z,12Z)/24:1(15Z)) (PMID 22342675); TG(14:0/18:3(6Z,9Z,12Z)/18:2(9Z,12Z)) (PMID 22342675); TG(14:0/18:3(6Z,9Z,12Z)/18:3(6Z,9Z,12Z)) (PMID 22342675); TG(14:0/18:3(6Z,9Z,12Z)/20:2n6) (PMID 22342675); TG(14:0/18:3(6Z,9Z,12Z)/20:3n6) (PMID 22342675); TG(14:0/18:3(6Z,9Z,12Z)/20:4(5Z,8Z,11Z,14Z)) (PMID 22342675); TG(14:0/18:3(6Z,9Z,12Z)/22:2(13Z,16Z)) (PMID 22342675); TG(14:0/18:3(6Z,9Z,12Z)/22:4(7Z,10Z,13Z,16Z)) (PMID 22342675); TG(14:0/18:3(6Z,9Z,12Z)/22:5(4Z,7Z,10Z,13Z,16Z)) (PMID 22342675); TG(14:0/18:3(6Z,9Z,12Z)/18:3(9Z,12Z,15Z)) (PMID 22342675); TG(14:0/18:3(6Z,9Z,12Z)/18:4(6Z,9Z,12Z,15Z)) (PMID 22342675); TG(14:0/18:3(6Z,9Z,12Z)/20:4(8Z,11Z,14Z,17Z)) (PMID 22342675); TG(14:0/18:3(6Z,9Z,12Z)/20:5(5Z,8Z,11Z,14Z,17Z)) (PMID 22342675); TG(14:0/18:3(6Z,9Z,12Z)/22:5(7Z,10Z,13Z,16Z,19Z)) (PMID 22342675); TG(14:0/18:3(6Z,9Z,12Z)/22:6(4Z,7Z,10Z,13Z,16Z,19Z)) (PMID 22342675); TG(14:0/18:3(6Z,9Z,12Z)/O-18:0) (PMID 22342675); TG(14:0/20:2n6/14:0) (PMID 22342675); TG(14:0/20:2n6/15:0) (PMID 22342675); TG(14:0/20:2n6/16:0) (PMID 22342675); TG(14:0/20:2n6/18:0) (PMID 22342675); TG(14:0/20:2n6/20:0) (PMID 22342675); TG(14:0/20:2n6/22:0) (PMID 22342675); TG(14:0/20:2n6/24:0) (PMID 22342675); TG(14:0/20:2n6/14:1(9Z)) (PMID 22342675); TG(14:0/20:2n6/16:1(9Z)) (PMID 22342675); TG(14:0/20:2n6/18:1(11Z)) (PMID 22342675); TG(14:0/20:2n6/18:1(9Z)) (PMID 22342675); TG(14:0/20:2n6/20:1(11Z)) (PMID 22342675); TG(14:0/20:2n6/20:3(5Z,8Z,11Z)) (PMID 22342675); TG(14:0/20:2n6/22:1(13Z)) (PMID 22342675); TG(14:0/20:2n6/24:1(15Z)) (PMID 22342675); TG(14:0/20:2n6/18:2(9Z,12Z)) (PMID 22342675); TG(14:0/20:2n6/18:3(6Z,9Z,12Z)) (PMID 22342675); TG(14:0/20:2n6/20:2n6) (PMID 22342675); TG(14:0/20:2n6/20:3n6) (PMID 22342675); TG(14:0/20:2n6/20:4(5Z,8Z,11Z,14Z)) (PMID 22342675); TG(14:0/20:2n6/22:2(13Z,16Z)) (PMID 22342675); TG(14:0/20:2n6/22:4(7Z,10Z,13Z,16Z)) (PMID 22342675); TG(14:0/20:2n6/22:5(4Z,7Z,10Z,13Z,16Z)) (PMID 22342675); TG(14:0/20:2n6/18:3(9Z,12Z,15Z)) (PMID 22342675); TG(14:0/20:2n6/18:4(6Z,9Z,12Z,15Z)) (PMID 22342675); TG(14:0/20:2n6/20:4(8Z,11Z,14Z,17Z)) (PMID 22342675); TG(14:0/20:2n6/20:5(5Z,8Z,11Z,14Z,17Z)) (PMID 22342675); TG(14:0/20:2n6/22:5(7Z,10Z,13Z,16Z,19Z)) (PMID 22342675); TG(14:0/20:2n6/22:6(4Z,7Z,10Z,13Z,16Z,19Z)) (PMID 22342675); TG(14:0/20:2n6/O-18:0) (PMID 22342675); TG(14:0/20:3n6/14:0) (PMID 22342675); TG(14:0/20:3n6/15:0) (PMID 22342675); TG(14:0/20:3n6/16:0) (PMID 22342675); TG(14:0/20:3n6/18:0) (PMID 22342675); TG(14:0/20:3n6/20:0) (PMID 22342675); TG(14:0/20:3n6/22:0) (PMID 22342675); TG(14:0/20:3n6/24:0) (PMID 22342675); TG(14:0/20:3n6/14:1(9Z)) (PMID 22342675); TG(14:0/20:3n6/16:1(9Z)) (PMID 22342675); TG(14:0/20:3n6/18:1(11Z)) (PMID 22342675); TG(14:0/20:3n6/18:1(9Z)) (PMID 22342675); TG(14:0/20:3n6/20:1(11Z)) (PMID 22342675); TG(14:0/20:3n6/20:3(5Z,8Z,11Z)) (PMID 22342675); TG(14:0/20:3n6/22:1(13Z)) (PMID 22342675); TG(14:0/20:3n6/24:1(15Z)) (PMID 22342675); TG(14:0/20:3n6/18:2(9Z,12Z)) (PMID 22342675); TG(14:0/20:3n6/18:3(6Z,9Z,12Z)) (PMID 22342675); TG(14:0/20:3n6/20:2n6) (PMID 22342675); TG(14:0/20:3n6/20:3n6) (PMID 22342675); TG(14:0/20:3n6/20:4(5Z,8Z,11Z,14Z)) (PMID 22342675); TG(14:0/20:3n6/22:2(13Z,16Z)) (PMID 22342675); TG(14:0/20:3n6/22:4(7Z,10Z,13Z,16Z)) (PMID 22342675); TG(14:0/20:3n6/22:5(4Z,7Z,10Z,13Z,16Z)) (PMID 22342675); TG(14:0/20:3n6/18:3(9Z,12Z,15Z)) (PMID 22342675); TG(14:0/20:3n6/18:4(6Z,9Z,12Z,15Z)) (PMID 22342675); TG(14:0/20:3n6/20:4(8Z,11Z,14Z,17Z)) (PMID 22342675); TG(14:0/20:3n6/20:5(5Z,8Z,11Z,14Z,17Z)) (PMID 22342675); TG(14:0/20:3n6/22:5(7Z,10Z,13Z,16Z,19Z)) (PMID 22342675); TG(14:0/20:3n6/22:6(4Z,7Z,10Z,13Z,16Z,19Z)) (PMID 22342675); TG(14:0/20:3n6/O-18:0) (PMID 22342675); TG(14:0/20:4(5Z,8Z,11Z,14Z)/14:0) (PMID 22342675); TG(14:0/20:4(5Z,8Z,11Z,14Z)/15:0) (PMID 22342675); TG(14:0/20:4(5Z,8Z,11Z,14Z)/16:0) (PMID 22342675); TG(14:0/20:4(5Z,8Z,11Z,14Z)/18:0) (PMID 22342675); TG(14:0/20:4(5Z,8Z,11Z,14Z)/20:0) (PMID 22342675); TG(14:0/20:4(5Z,8Z,11Z,14Z)/22:0) (PMID 22342675); TG(14:0/20:4(5Z,8Z,11Z,14Z)/24:0) (PMID 22342675); TG(14:0/20:4(5Z,8Z,11Z,14Z)/14:1(9Z)) (PMID 22342675); TG(14:0/20:4(5Z,8Z,11Z,14Z)/16:1(9Z)) (PMID 22342675); TG(14:0/20:4(5Z,8Z,11Z,14Z)/18:1(11Z)) (PMID 22342675); TG(14:0/20:4(5Z,8Z,11Z,14Z)/18:1(9Z)) (PMID 22342675); TG(14:0/20:4(5Z,8Z,11Z,14Z)/20:1(11Z)) (PMID 22342675); TG(14:0/20:4(5Z,8Z,11Z,14Z)/20:3(5Z,8Z,11Z)) (PMID 22342675); TG(14:0/20:4(5Z,8Z,11Z,14Z)/22:1(13Z)) (PMID 22342675); TG(14:0/20:4(5Z,8Z,11Z,14Z)/24:1(15Z)) (PMID 22342675); TG(14:0/20:4(5Z,8Z,11Z,14Z)/18:2(9Z,12Z)) (PMID 22342675); TG(14:0/20:4(5Z,8Z,11Z,14Z)/18:3(6Z,9Z,12Z)) (PMID 22342675); TG(14:0/20:4(5Z,8Z,11Z,14Z)/20:2n6) (PMID 22342675); TG(14:0/20:4(5Z,8Z,11Z,14Z)/20:3n6) (PMID 22342675); TG(14:0/20:4(5Z,8Z,11Z,14Z)/20:4(5Z,8Z,11Z,14Z)) (PMID 22342675); TG(14:0/20:4(5Z,8Z,11Z,14Z)/22:2(13Z,16Z)) (PMID 22342675); TG(14:0/20:4(5Z,8Z,11Z,14Z)/22:4(7Z,10Z,13Z,16Z)) (PMID 22342675); TG(14:0/20:4(5Z,8Z,11Z,14Z)/22:5(4Z,7Z,10Z,13Z,16Z)) (PMID 22342675); TG(14:0/20:4(5Z,8Z,11Z,14Z)/18:3(9Z,12Z,15Z)) (PMID 22342675); TG(14:0/20:4(5Z,8Z,11Z,14Z)/18:4(6Z,9Z,12Z,15Z)) (PMID 22342675); TG(14:0/20:4(5Z,8Z,11Z,14Z)/20:4(8Z,11Z,14Z,17Z)) (PMID 22342675); TG(14:0/20:4(5Z,8Z,11Z,14Z)/20:5(5Z,8Z,11Z,14Z,17Z)) (PMID 22342675); TG(14:0/20:4(5Z,8Z,11Z,14Z)/22:5(7Z,10Z,13Z,16Z,19Z)) (PMID 22342675); TG(14:0/20:4(5Z,8Z,11Z,14Z)/22:6(4Z,7Z,10Z,13Z,16Z,19Z)) (PMID 22342675); TG(14:0/20:4(5Z,8Z,11Z,14Z)/O-18:0) (PMID 22342675); TG(14:0/22:2(13Z,16Z)/14:0) (PMID 22342675); TG(14:0/22:2(13Z,16Z)/15:0) (PMID 22342675); TG(14:0/22:2(13Z,16Z)/16:0) (PMID 22342675); TG(14:0/22:2(13Z,16Z)/18:0) (PMID 22342675); TG(14:0/22:2(13Z,16Z)/20:0) (PMID 22342675); TG(14:0/22:2(13Z,16Z)/22:0) (PMID 22342675); TG(14:0/22:2(13Z,16Z)/24:0) (PMID 22342675); TG(14:0/22:2(13Z,16Z)/14:1(9Z)) (PMID 22342675); TG(14:0/22:2(13Z,16Z)/16:1(9Z)) (PMID 22342675); TG(14:0/22:2(13Z,16Z)/18:1(11Z)) (PMID 22342675); TG(14:0/22:2(13Z,16Z)/18:1(9Z)) (PMID 22342675); TG(14:0/22:2(13Z,16Z)/20:1(11Z)) (PMID 22342675); TG(14:0/22:2(13Z,16Z)/20:3(5Z,8Z,11Z)) (PMID 22342675); TG(14:0/22:2(13Z,16Z)/22:1(13Z)) (PMID 22342675); TG(14:0/22:2(13Z,16Z)/24:1(15Z)) (PMID 22342675); TG(14:0/22:2(13Z,16Z)/18:2(9Z,12Z)) (PMID 22342675); TG(14:0/22:2(13Z,16Z)/18:3(6Z,9Z,12Z)) (PMID 22342675); TG(14:0/22:2(13Z,16Z)/20:2n6) (PMID 22342675); TG(14:0/22:2(13Z,16Z)/20:3n6) (PMID 22342675); TG(14:0/22:2(13Z,16Z)/20:4(5Z,8Z,11Z,14Z)) (PMID 22342675); TG(14:0/22:2(13Z,16Z)/22:2(13Z,16Z)) (PMID 22342675); TG(14:0/22:2(13Z,16Z)/22:4(7Z,10Z,13Z,16Z)) (PMID 22342675); TG(14:0/22:2(13Z,16Z)/22:5(4Z,7Z,10Z,13Z,16Z)) (PMID 22342675); TG(14:0/22:2(13Z,16Z)/18:3(9Z,12Z,15Z)) (PMID 22342675); TG(14:0/22:2(13Z,16Z)/18:4(6Z,9Z,12Z,15Z)) (PMID 22342675); TG(14:0/22:2(13Z,16Z)/20:4(8Z,11Z,14Z,17Z)) (PMID 22342675); TG(14:0/22:2(13Z,16Z)/20:5(5Z,8Z,11Z,14Z,17Z)) (PMID 22342675); TG(14:0/22:2(13Z,16Z)/22:5(7Z,10Z,13Z,16Z,19Z)) (PMID 22342675); TG(14:0/22:2(13Z,16Z)/22:6(4Z,7Z,10Z,13Z,16Z,19Z)) (PMID 22342675); TG(14:0/22:2(13Z,16Z)/O-18:0) (PMID 22342675); TG(14:0/22:4(7Z,10Z,13Z,16Z)/14:0) (PMID 22342675); TG(14:0/22:4(7Z,10Z,13Z,16Z)/15:0) (PMID 22342675); TG(14:0/22:4(7Z,10Z,13Z,16Z)/16:0) (PMID 22342675); TG(14:0/22:4(7Z,10Z,13Z,16Z)/18:0) (PMID 22342675); TG(14:0/22:4(7Z,10Z,13Z,16Z)/20:0) (PMID 22342675); TG(14:0/22:4(7Z,10Z,13Z,16Z)/22:0) (PMID 22342675); TG(14:0/22:4(7Z,10Z,13Z,16Z)/24:0) (PMID 22342675); TG(14:0/22:4(7Z,10Z,13Z,16Z)/14:1(9Z)) (PMID 22342675); TG(14:0/22:4(7Z,10Z,13Z,16Z)/16:1(9Z)) (PMID 22342675); TG(14:0/22:4(7Z,10Z,13Z,16Z)/18:1(11Z)) (PMID 22342675); TG(14:0/22:4(7Z,10Z,13Z,16Z)/18:1(9Z)) (PMID 22342675); TG(14:0/22:4(7Z,10Z,13Z,16Z)/20:1(11Z)) (PMID 22342675); TG(14:0/22:4(7Z,10Z,13Z,16Z)/20:3(5Z,8Z,11Z)) (PMID 22342675); TG(14:0/22:4(7Z,10Z,13Z,16Z)/22:1(13Z)) (PMID 22342675); TG(14:0/22:4(7Z,10Z,13Z,16Z)/24:1(15Z)) (PMID 22342675); TG(14:0/22:4(7Z,10Z,13Z,16Z)/18:2(9Z,12Z)) (PMID 22342675); TG(14:0/22:4(7Z,10Z,13Z,16Z)/18:3(6Z,9Z,12Z)) (PMID 22342675); TG(14:0/22:4(7Z,10Z,13Z,16Z)/20:2n6) (PMID 22342675); TG(14:0/22:4(7Z,10Z,13Z,16Z)/20:3n6) (PMID 22342675); TG(14:0/22:4(7Z,10Z,13Z,16Z)/20:4(5Z,8Z,11Z,14Z)) (PMID 22342675); TG(14:0/22:4(7Z,10Z,13Z,16Z)/22:2(13Z,16Z)) (PMID 22342675); TG(14:0/22:4(7Z,10Z,13Z,16Z)/22:4(7Z,10Z,13Z,16Z)) (PMID 22342675); TG(14:0/22:4(7Z,10Z,13Z,16Z)/22:5(4Z,7Z,10Z,13Z,16Z)) (PMID 22342675); TG(14:0/22:4(7Z,10Z,13Z,16Z)/18:3(9Z,12Z,15Z)) (PMID 22342675); TG(14:0/22:4(7Z,10Z,13Z,16Z)/18:4(6Z,9Z,12Z,15Z)) (PMID 22342675); TG(14:0/22:4(7Z,10Z,13Z,16Z)/20:4(8Z,11Z,14Z,17Z)) (PMID 22342675); TG(14:0/22:4(7Z,10Z,13Z,16Z)/20:5(5Z,8Z,11Z,14Z,17Z)) (PMID 22342675); TG(14:0/22:4(7Z,10Z,13Z,16Z)/22:5(7Z,10Z,13Z,16Z,19Z)) (PMID 22342675); TG(14:0/22:4(7Z,10Z,13Z,16Z)/22:6(4Z,7Z,10Z,13Z,16Z,19Z)) (PMID 22342675); TG(14:0/22:4(7Z,10Z,13Z,16Z)/O-18:0) (PMID 22342675); TG(14:0/22:5(4Z,7Z,10Z,13Z,16Z)/14:0) (PMID 22342675); TG(14:0/22:5(4Z,7Z,10Z,13Z,16Z)/15:0) (PMID 22342675); TG(14:0/22:5(4Z,7Z,10Z,13Z,16Z)/16:0) (PMID 22342675); TG(14:0/22:5(4Z,7Z,10Z,13Z,16Z)/18:0) (PMID 22342675); TG(14:0/22:5(4Z,7Z,10Z,13Z,16Z)/20:0) (PMID 22342675); TG(14:0/22:5(4Z,7Z,10Z,13Z,16Z)/22:0) (PMID 22342675); TG(14:0/22:5(4Z,7Z,10Z,13Z,16Z)/24:0) (PMID 22342675); TG(14:0/22:5(4Z,7Z,10Z,13Z,16Z)/14:1(9Z)) (PMID 22342675); TG(14:0/22:5(4Z,7Z,10Z,13Z,16Z)/16:1(9Z)) (PMID 22342675); TG(14:0/22:5(4Z,7Z,10Z,13Z,16Z)/18:1(11Z)) (PMID 22342675); TG(14:0/22:5(4Z,7Z,10Z,13Z,16Z)/18:1(9Z)) (PMID 22342675); TG(14:0/22:5(4Z,7Z,10Z,13Z,16Z)/20:1(11Z)) (PMID 22342675); TG(14:0/22:5(4Z,7Z,10Z,13Z,16Z)/20:3(5Z,8Z,11Z)) (PMID 22342675); TG(14:0/22:5(4Z,7Z,10Z,13Z,16Z)/22:1(13Z)) (PMID 22342675); TG(14:0/22:5(4Z,7Z,10Z,13Z,16Z)/24:1(15Z)) (PMID 22342675); TG(14:0/22:5(4Z,7Z,10Z,13Z,16Z)/18:2(9Z,12Z)) (PMID 22342675); TG(14:0/22:5(4Z,7Z,10Z,13Z,16Z)/18:3(6Z,9Z,12Z)) (PMID 22342675); TG(14:0/22:5(4Z,7Z,10Z,13Z,16Z)/20:2n6) (PMID 22342675); TG(14:0/22:5(4Z,7Z,10Z,13Z,16Z)/20:3n6) (PMID 22342675); TG(14:0/22:5(4Z,7Z,10Z,13Z,16Z)/20:4(5Z,8Z,11Z,14Z)) (PMID 22342675); TG(14:0/22:5(4Z,7Z,10Z,13Z,16Z)/22:2(13Z,16Z)) (PMID 22342675); TG(14:0/22:5(4Z,7Z,10Z,13Z,16Z)/22:4(7Z,10Z,13Z,16Z)) (PMID 22342675); TG(14:0/22:5(4Z,7Z,10Z,13Z,16Z)/22:5(4Z,7Z,10Z,13Z,16Z)) (PMID 22342675); TG(14:0/22:5(4Z,7Z,10Z,13Z,16Z)/18:3(9Z,12Z,15Z)) (PMID 22342675); TG(14:0/22:5(4Z,7Z,10Z,13Z,16Z)/18:4(6Z,9Z,12Z,15Z)) (PMID 22342675); TG(14:0/22:5(4Z,7Z,10Z,13Z,16Z)/20:4(8Z,11Z,14Z,17Z)) (PMID 22342675); TG(14:0/22:5(4Z,7Z,10Z,13Z,16Z)/20:5(5Z,8Z,11Z,14Z,17Z)) (PMID 22342675); TG(14:0/22:5(4Z,7Z,10Z,13Z,16Z)/22:5(7Z,10Z,13Z,16Z,19Z)) (PMID 22342675); TG(14:0/22:5(4Z,7Z,10Z,13Z,16Z)/22:6(4Z,7Z,10Z,13Z,16Z,19Z)) (PMID 22342675); TG(14:0/22:5(4Z,7Z,10Z,13Z,16Z)/O-18:0) (PMID 22342675); TG(14:0/18:3(9Z,12Z,15Z)/14:0) (PMID 22342675); TG(14:0/18:3(9Z,12Z,15Z)/15:0) (PMID 22342675); TG(14:0/18:3(9Z,12Z,15Z)/16:0) (PMID 22342675); TG(14:0/18:3(9Z,12Z,15Z)/18:0) (PMID 22342675); TG(14:0/18:3(9Z,12Z,15Z)/20:0) (PMID 22342675); TG(14:0/18:3(9Z,12Z,15Z)/22:0) (PMID 22342675); TG(14:0/18:3(9Z,12Z,15Z)/24:0) (PMID 22342675); TG(14:0/18:3(9Z,12Z,15Z)/14:1(9Z)) (PMID 22342675); TG(14:0/18:3(9Z,12Z,15Z)/16:1(9Z)) (PMID 22342675); TG(14:0/18:3(9Z,12Z,15Z)/18:1(11Z)) (PMID 22342675); TG(14:0/18:3(9Z,12Z,15Z)/18:1(9Z)) (PMID 22342675); TG(14:0/18:3(9Z,12Z,15Z)/20:1(11Z)) (PMID 22342675); TG(14:0/18:3(9Z,12Z,15Z)/20:3(5Z,8Z,11Z)) (PMID 22342675); TG(14:0/18:3(9Z,12Z,15Z)/22:1(13Z)) (PMID 22342675); TG(14:0/18:3(9Z,12Z,15Z)/24:1(15Z)) (PMID 22342675); TG(14:0/18:3(9Z,12Z,15Z)/18:2(9Z,12Z)) (PMID 22342675); TG(14:0/18:3(9Z,12Z,15Z)/18:3(6Z,9Z,12Z)) (PMID 22342675); TG(14:0/18:3(9Z,12Z,15Z)/20:2n6) (PMID 22342675); TG(14:0/18:3(9Z,12Z,15Z)/20:3n6) (PMID 22342675); TG(14:0/18:3(9Z,12Z,15Z)/20:4(5Z,8Z,11Z,14Z)) (PMID 22342675); TG(14:0/18:3(9Z,12Z,15Z)/22:2(13Z,16Z)) (PMID 22342675); TG(14:0/18:3(9Z,12Z,15Z)/22:4(7Z,10Z,13Z,16Z)) (PMID 22342675); TG(14:0/18:3(9Z,12Z,15Z)/22:5(4Z,7Z,10Z,13Z,16Z)) (PMID 22342675); TG(14:0/18:3(9Z,12Z,15Z)/18:3(9Z,12Z,15Z)) (PMID 22342675); TG(14:0/18:3(9Z,12Z,15Z)/18:4(6Z,9Z,12Z,15Z)) (PMID 22342675); TG(14:0/18:3(9Z,12Z,15Z)/20:4(8Z,11Z,14Z,17Z)) (PMID 22342675); TG(14:0/18:3(9Z,12Z,15Z)/20:5(5Z,8Z,11Z,14Z,17Z)) (PMID 22342675); TG(14:0/18:3(9Z,12Z,15Z)/22:5(7Z,10Z,13Z,16Z,19Z)) (PMID 22342675); TG(14:0/18:3(9Z,12Z,15Z)/22:6(4Z,7Z,10Z,13Z,16Z,19Z)) (PMID 22342675); TG(14:0/18:3(9Z,12Z,15Z)/O-18:0) (PMID 22342675); TG(14:0/18:4(6Z,9Z,12Z,15Z)/14:0) (PMID 22342675); TG(14:0/18:4(6Z,9Z,12Z,15Z)/15:0) (PMID 22342675); TG(14:0/18:4(6Z,9Z,12Z,15Z)/16:0) (PMID 22342675); TG(14:0/18:4(6Z,9Z,12Z,15Z)/18:0) (PMID 22342675); TG(14:0/18:4(6Z,9Z,12Z,15Z)/20:0) (PMID 22342675); TG(14:0/18:4(6Z,9Z,12Z,15Z)/22:0) (PMID 22342675); TG(14:0/18:4(6Z,9Z,12Z,15Z)/24:0) (PMID 22342675); TG(14:0/18:4(6Z,9Z,12Z,15Z)/14:1(9Z)) (PMID 22342675); TG(14:0/18:4(6Z,9Z,12Z,15Z)/16:1(9Z)) (PMID 22342675); TG(14:0/18:4(6Z,9Z,12Z,15Z)/18:1(11Z)) (PMID 22342675); TG(14:0/18:4(6Z,9Z,12Z,15Z)/18:1(9Z)) (PMID 22342675); TG(14:0/18:4(6Z,9Z,12Z,15Z)/20:1(11Z)) (PMID 22342675); TG(14:0/18:4(6Z,9Z,12Z,15Z)/20:3(5Z,8Z,11Z)) (PMID 22342675); TG(14:0/18:4(6Z,9Z,12Z,15Z)/22:1(13Z)) (PMID 22342675); TG(14:0/18:4(6Z,9Z,12Z,15Z)/24:1(15Z)) (PMID 22342675); TG(14:0/18:4(6Z,9Z,12Z,15Z)/18:2(9Z,12Z)) (PMID 22342675); TG(14:0/18:4(6Z,9Z,12Z,15Z)/18:3(6Z,9Z,12Z)) (PMID 22342675); TG(14:0/18:4(6Z,9Z,12Z,15Z)/20:2n6) (PMID 22342675); TG(14:0/18:4(6Z,9Z,12Z,15Z)/20:3n6) (PMID 22342675); TG(14:0/18:4(6Z,9Z,12Z,15Z)/20:4(5Z,8Z,11Z,14Z)) (PMID 22342675); TG(14:0/18:4(6Z,9Z,12Z,15Z)/22:2(13Z,16Z)) (PMID 22342675); TG(14:0/18:4(6Z,9Z,12Z,15Z)/22:4(7Z,10Z,13Z,16Z)) (PMID 22342675); TG(14:0/18:4(6Z,9Z,12Z,15Z)/22:5(4Z,7Z,10Z,13Z,16Z)) (PMID 22342675); TG(14:0/18:4(6Z,9Z,12Z,15Z)/18:3(9Z,12Z,15Z)) (PMID 22342675); TG(14:0/18:4(6Z,9Z,12Z,15Z)/18:4(6Z,9Z,12Z,15Z)) (PMID 22342675); TG(14:0/18:4(6Z,9Z,12Z,15Z)/20:4(8Z,11Z,14Z,17Z)) (PMID 22342675); TG(14:0/18:4(6Z,9Z,12Z,15Z)/20:5(5Z,8Z,11Z,14Z,17Z)) (PMID 22342675); TG(14:0/18:4(6Z,9Z,12Z,15Z)/22:5(7Z,10Z,13Z,16Z,19Z)) (PMID 22342675); TG(14:0/18:4(6Z,9Z,12Z,15Z)/22:6(4Z,7Z,10Z,13Z,16Z,19Z)) (PMID 22342675); TG(14:0/18:4(6Z,9Z,12Z,15Z)/O-18:0) (PMID 22342675); TG(14:0/20:4(8Z,11Z,14Z,17Z)/14:0) (PMID 22342675); TG(14:0/20:4(8Z,11Z,14Z,17Z)/15:0) (PMID 22342675); TG(14:0/20:4(8Z,11Z,14Z,17Z)/16:0) (PMID 22342675); TG(14:0/20:4(8Z,11Z,14Z,17Z)/18:0) (PMID 22342675); TG(14:0/20:4(8Z,11Z,14Z,17Z)/20:0) (PMID 22342675); TG(14:0/20:4(8Z,11Z,14Z,17Z)/22:0) (PMID 22342675); TG(14:0/20:4(8Z,11Z,14Z,17Z)/24:0) (PMID 22342675); TG(14:0/20:4(8Z,11Z,14Z,17Z)/14:1(9Z)) (PMID 22342675); TG(14:0/20:4(8Z,11Z,14Z,17Z)/16:1(9Z)) (PMID 22342675); TG(14:0/20:4(8Z,11Z,14Z,17Z)/18:1(11Z)) (PMID 22342675); TG(14:0/20:4(8Z,11Z,14Z,17Z)/18:1(9Z)) (PMID 22342675); TG(14:0/20:4(8Z,11Z,14Z,17Z)/20:1(11Z)) (PMID 22342675); TG(14:0/20:4(8Z,11Z,14Z,17Z)/20:3(5Z,8Z,11Z)) (PMID 22342675); TG(14:0/20:4(8Z,11Z,14Z,17Z)/22:1(13Z)) (PMID 22342675); TG(14:0/20:4(8Z,11Z,14Z,17Z)/24:1(15Z)) (PMID 22342675); TG(14:0/20:4(8Z,11Z,14Z,17Z)/18:2(9Z,12Z)) (PMID 22342675); TG(14:0/20:4(8Z,11Z,14Z,17Z)/18:3(6Z,9Z,12Z)) (PMID 22342675); TG(14:0/20:4(8Z,11Z,14Z,17Z)/20:2n6) (PMID 22342675); TG(14:0/20:4(8Z,11Z,14Z,17Z)/20:3n6) (PMID 22342675); TG(14:0/20:4(8Z,11Z,14Z,17Z)/20:4(5Z,8Z,11Z,14Z)) (PMID 22342675); TG(14:0/20:4(8Z,11Z,14Z,17Z)/22:2(13Z,16Z)) (PMID 22342675); TG(14:0/20:4(8Z,11Z,14Z,17Z)/22:4(7Z,10Z,13Z,16Z)) (PMID 22342675); TG(14:0/20:4(8Z,11Z,14Z,17Z)/22:5(4Z,7Z,10Z,13Z,16Z)) (PMID 22342675); TG(14:0/20:4(8Z,11Z,14Z,17Z)/18:3(9Z,12Z,15Z)) (PMID 22342675); TG(14:0/20:4(8Z,11Z,14Z,17Z)/18:4(6Z,9Z,12Z,15Z)) (PMID 22342675); TG(14:0/20:4(8Z,11Z,14Z,17Z)/20:4(8Z,11Z,14Z,17Z)) (PMID 22342675); TG(14:0/20:4(8Z,11Z,14Z,17Z)/20:5(5Z,8Z,11Z,14Z,17Z)) (PMID 22342675); TG(14:0/20:4(8Z,11Z,14Z,17Z)/22:5(7Z,10Z,13Z,16Z,19Z)) (PMID 22342675); TG(14:0/20:4(8Z,11Z,14Z,17Z)/22:6(4Z,7Z,10Z,13Z,16Z,19Z)) (PMID 22342675); TG(14:0/20:4(8Z,11Z,14Z,17Z)/O-18:0) (PMID 22342675); TG(14:0/20:5(5Z,8Z,11Z,14Z,17Z)/14:0) (PMID 22342675); TG(14:0/20:5(5Z,8Z,11Z,14Z,17Z)/15:0) (PMID 22342675); TG(14:0/20:5(5Z,8Z,11Z,14Z,17Z)/16:0) (PMID 22342675); TG(14:0/20:5(5Z,8Z,11Z,14Z,17Z)/18:0) (PMID 22342675); TG(14:0/20:5(5Z,8Z,11Z,14Z,17Z)/20:0) (PMID 22342675); TG(14:0/20:5(5Z,8Z,11Z,14Z,17Z)/22:0) (PMID 22342675); TG(14:0/20:5(5Z,8Z,11Z,14Z,17Z)/24:0) (PMID 22342675); TG(14:0/20:5(5Z,8Z,11Z,14Z,17Z)/14:1(9Z)) (PMID 22342675); TG(14:0/20:5(5Z,8Z,11Z,14Z,17Z)/16:1(9Z)) (PMID 22342675); TG(14:0/20:5(5Z,8Z,11Z,14Z,17Z)/18:1(11Z)) (PMID 22342675); TG(14:0/20:5(5Z,8Z,11Z,14Z,17Z)/18:1(9Z)) (PMID 22342675); TG(14:0/20:5(5Z,8Z,11Z,14Z,17Z)/20:1(11Z)) (PMID 22342675); TG(14:0/20:5(5Z,8Z,11Z,14Z,17Z)/20:3(5Z,8Z,11Z)) (PMID 22342675); TG(14:0/20:5(5Z,8Z,11Z,14Z,17Z)/22:1(13Z)) (PMID 22342675); TG(14:0/20:5(5Z,8Z,11Z,14Z,17Z)/24:1(15Z)) (PMID 22342675); TG(14:0/20:5(5Z,8Z,11Z,14Z,17Z)/18:2(9Z,12Z)) (PMID 22342675); TG(14:0/20:5(5Z,8Z,11Z,14Z,17Z)/18:3(6Z,9Z,12Z)) (PMID 22342675); TG(14:0/20:5(5Z,8Z,11Z,14Z,17Z)/20:2n6) (PMID 22342675); TG(14:0/20:5(5Z,8Z,11Z,14Z,17Z)/20:3n6) (PMID 22342675); TG(14:0/20:5(5Z,8Z,11Z,14Z,17Z)/20:4(5Z,8Z,11Z,14Z)) (PMID 22342675); TG(14:0/20:5(5Z,8Z,11Z,14Z,17Z)/22:2(13Z,16Z)) (PMID 22342675); TG(14:0/20:5(5Z,8Z,11Z,14Z,17Z)/22:4(7Z,10Z,13Z,16Z)) (PMID 22342675); TG(14:0/20:5(5Z,8Z,11Z,14Z,17Z)/22:5(4Z,7Z,10Z,13Z,16Z)) (PMID 22342675); TG(14:0/20:5(5Z,8Z,11Z,14Z,17Z)/18:3(9Z,12Z,15Z)) (PMID 22342675); TG(14:0/20:5(5Z,8Z,11Z,14Z,17Z)/18:4(6Z,9Z,12Z,15Z)) (PMID 22342675); TG(14:0/20:5(5Z,8Z,11Z,14Z,17Z)/20:4(8Z,11Z,14Z,17Z)) (PMID 22342675); TG(14:0/20:5(5Z,8Z,11Z,14Z,17Z)/20:5(5Z,8Z,11Z,14Z,17Z)) (PMID 22342675); TG(14:0/20:5(5Z,8Z,11Z,14Z,17Z)/22:5(7Z,10Z,13Z,16Z,19Z)) (PMID 22342675); TG(14:0/20:5(5Z,8Z,11Z,14Z,17Z)/22:6(4Z,7Z,10Z,13Z,16Z,19Z)) (PMID 22342675); TG(14:0/20:5(5Z,8Z,11Z,14Z,17Z)/O-18:0) (PMID 22342675); TG(14:0/22:5(7Z,10Z,13Z,16Z,19Z)/14:0) (PMID 22342675); TG(14:0/22:5(7Z,10Z,13Z,16Z,19Z)/15:0) (PMID 22342675); TG(14:0/22:5(7Z,10Z,13Z,16Z,19Z)/16:0) (PMID 22342675); TG(14:0/22:5(7Z,10Z,13Z,16Z,19Z)/18:0) (PMID 22342675); TG(14:0/22:5(7Z,10Z,13Z,16Z,19Z)/20:0) (PMID 22342675); TG(14:0/22:5(7Z,10Z,13Z,16Z,19Z)/22:0) (PMID 22342675); TG(14:0/22:5(7Z,10Z,13Z,16Z,19Z)/24:0) (PMID 22342675); TG(14:0/22:5(7Z,10Z,13Z,16Z,19Z)/14:1(9Z)) (PMID 22342675); TG(14:0/22:5(7Z,10Z,13Z,16Z,19Z)/16:1(9Z)) (PMID 22342675); TG(14:0/22:5(7Z,10Z,13Z,16Z,19Z)/18:1(11Z)) (PMID 22342675); TG(14:0/22:5(7Z,10Z,13Z,16Z,19Z)/18:1(9Z)) (PMID 22342675); TG(14:0/22:5(7Z,10Z,13Z,16Z,19Z)/20:1(11Z)) (PMID 22342675); TG(14:0/22:5(7Z,10Z,13Z,16Z,19Z)/20:3(5Z,8Z,11Z)) (PMID 22342675); TG(14:0/22:5(7Z,10Z,13Z,16Z,19Z)/22:1(13Z)) (PMID 22342675); TG(14:0/22:5(7Z,10Z,13Z,16Z,19Z)/24:1(15Z)) (PMID 22342675); TG(14:0/22:5(7Z,10Z,13Z,16Z,19Z)/18:2(9Z,12Z)) (PMID 22342675); TG(14:0/22:5(7Z,10Z,13Z,16Z,19Z)/18:3(6Z,9Z,12Z)) (PMID 22342675); TG(14:0/22:5(7Z,10Z,13Z,16Z,19Z)/20:2n6) (PMID 22342675); TG(14:0/22:5(7Z,10Z,13Z,16Z,19Z)/20:3n6) (PMID 22342675); TG(14:0/22:5(7Z,10Z,13Z,16Z,19Z)/20:4(5Z,8Z,11Z,14Z)) (PMID 22342675); TG(14:0/22:5(7Z,10Z,13Z,16Z,19Z)/22:2(13Z,16Z)) (PMID 22342675); TG(14:0/22:5(7Z,10Z,13Z,16Z,19Z)/22:4(7Z,10Z,13Z,16Z)) (PMID 22342675); TG(14:0/22:5(7Z,10Z,13Z,16Z,19Z)/22:5(4Z,7Z,10Z,13Z,16Z)) (PMID 22342675); TG(14:0/22:5(7Z,10Z,13Z,16Z,19Z)/18:3(9Z,12Z,15Z)) (PMID 22342675); TG(14:0/22:5(7Z,10Z,13Z,16Z,19Z)/18:4(6Z,9Z,12Z,15Z)) (PMID 22342675); TG(14:0/22:5(7Z,10Z,13Z,16Z,19Z)/20:4(8Z,11Z,14Z,17Z)) (PMID 22342675); TG(14:0/22:5(7Z,10Z,13Z,16Z,19Z)/20:5(5Z,8Z,11Z,14Z,17Z)) (PMID 22342675); TG(14:0/22:5(7Z,10Z,13Z,16Z,19Z)/22:5(7Z,10Z,13Z,16Z,19Z)) (PMID 22342675); TG(14:0/22:5(7Z,10Z,13Z,16Z,19Z)/22:6(4Z,7Z,10Z,13Z,16Z,19Z)) (PMID 22342675); TG(14:0/22:5(7Z,10Z,13Z,16Z,19Z)/O-18:0) (PMID 22342675); TG(14:0/22:6(4Z,7Z,10Z,13Z,16Z,19Z)/14:0) (PMID 22342675); TG(14:0/22:6(4Z,7Z,10Z,13Z,16Z,19Z)/15:0) (PMID 22342675); TG(14:0/22:6(4Z,7Z,10Z,13Z,16Z,19Z)/16:0) (PMID 22342675); TG(14:0/22:6(4Z,7Z,10Z,13Z,16Z,19Z)/18:0) (PMID 22342675); TG(14:0/22:6(4Z,7Z,10Z,13Z,16Z,19Z)/20:0) (PMID 22342675); TG(14:0/22:6(4Z,7Z,10Z,13Z,16Z,19Z)/22:0) (PMID 22342675); TG(14:0/22:6(4Z,7Z,10Z,13Z,16Z,19Z)/24:0) (PMID 22342675); TG(14:0/22:6(4Z,7Z,10Z,13Z,16Z,19Z)/14:1(9Z)) (PMID 22342675); TG(14:0/22:6(4Z,7Z,10Z,13Z,16Z,19Z)/16:1(9Z)) (PMID 22342675); TG(14:0/22:6(4Z,7Z,10Z,13Z,16Z,19Z)/18:1(11Z)) (PMID 22342675); TG(14:0/22:6(4Z,7Z,10Z,13Z,16Z,19Z)/18:1(9Z)) (PMID 22342675); TG(14:0/22:6(4Z,7Z,10Z,13Z,16Z,19Z)/20:1(11Z)) (PMID 22342675); TG(14:0/22:6(4Z,7Z,10Z,13Z,16Z,19Z)/20:3(5Z,8Z,11Z)) (PMID 22342675); TG(14:0/22:6(4Z,7Z,10Z,13Z,16Z,19Z)/22:1(13Z)) (PMID 22342675); TG(14:0/22:6(4Z,7Z,10Z,13Z,16Z,19Z)/24:1(15Z)) (PMID 22342675); TG(14:0/22:6(4Z,7Z,10Z,13Z,16Z,19Z)/18:2(9Z,12Z)) (PMID 22342675); TG(14:0/22:6(4Z,7Z,10Z,13Z,16Z,19Z)/18:3(6Z,9Z,12Z)) (PMID 22342675); TG(14:0/22:6(4Z,7Z,10Z,13Z,16Z,19Z)/20:2n6) (PMID 22342675); TG(14:0/22:6(4Z,7Z,10Z,13Z,16Z,19Z)/20:3n6) (PMID 22342675); TG(14:0/22:6(4Z,7Z,10Z,13Z,16Z,19Z)/20:4(5Z,8Z,11Z,14Z)) (PMID 22342675); TG(14:0/22:6(4Z,7Z,10Z,13Z,16Z,19Z)/22:2(13Z,16Z)) (PMID 22342675); TG(14:0/22:6(4Z,7Z,10Z,13Z,16Z,19Z)/22:4(7Z,10Z,13Z,16Z)) (PMID 22342675); TG(14:0/22:6(4Z,7Z,10Z,13Z,16Z,19Z)/22:5(4Z,7Z,10Z,13Z,16Z)) (PMID 22342675); TG(14:0/22:6(4Z,7Z,10Z,13Z,16Z,19Z)/18:3(9Z,12Z,15Z)) (PMID 22342675); TG(14:0/22:6(4Z,7Z,10Z,13Z,16Z,19Z)/18:4(6Z,9Z,12Z,15Z)) (PMID 22342675); TG(14:0/22:6(4Z,7Z,10Z,13Z,16Z,19Z)/20:4(8Z,11Z,14Z,17Z)) (PMID 22342675); TG(14:0/22:6(4Z,7Z,10Z,13Z,16Z,19Z)/20:5(5Z,8Z,11Z,14Z,17Z)) (PMID 22342675); TG(14:0/22:6(4Z,7Z,10Z,13Z,16Z,19Z)/22:5(7Z,10Z,13Z,16Z,19Z)) (PMID 22342675); TG(14:0/22:6(4Z,7Z,10Z,13Z,16Z,19Z)/22:6(4Z,7Z,10Z,13Z,16Z,19Z)) (PMID 22342675); TG(14:0/22:6(4Z,7Z,10Z,13Z,16Z,19Z)/O-18:0) (PMID 22342675); TG(14:0/O-18:0/14:0) (PMID 22342675); TG(14:0/O-18:0/15:0) (PMID 22342675); TG(14:0/O-18:0/16:0) (PMID 22342675); TG(14:0/O-18:0/18:0) (PMID 22342675); TG(14:0/O-18:0/20:0) (PMID 22342675); TG(14:0/O-18:0/22:0) (PMID 22342675); TG(14:0/O-18:0/24:0) (PMID 22342675)

Protein: Apolipoprotein B-100 (gene APOB, UniProt P04114, HMDBP02081, locus 2p24-p23); also called Apo B-100, Apo B-48, Apolipoprotein B-48 (part 2 of 36)